methylerythritol phosphate pathway I in an organism or community that the file does not name
Subsystem of 180_genome (pavan-kumar-s/community_modelling), a genome-scale metabolic model of an organism or community that the file does not name. It holds 13 reactions and 7 genes.

reaction | equation | compartment | EC | gene rule | PMID
CTP: 2-C-Methyl-D-erythritol 4-phosphate cytidylyltransferase | CTP + 2-C-methyl-D-erythritol4-phosphate <=> PPi + 4--cytidine5-diphospho-2-C-methyl-D-erythritol | cytosol | 2.7.7.60 | NODE_1_336623_337291 | -
ATP:4-(Cytidine 5'-diphospho)-2-C-methyl-D-erythritol 2-phosphotransferase | ATP + 4--cytidine5-diphospho-2-C-methyl-D-erythritol => H+ + ADP + 2-phospho-4--cytidine5-diphospho-2-C-methyl-D-erythritol | cytosol | 2.7.1.148 | NODE_2_108761_107919 | -
2-Phospho-4-(cytidine 5'-diphospho)-2-C-methyl-D-erythritol CMP-lyase (cyclizing) | 2-phospho-4--cytidine5-diphospho-2-C-methyl-D-erythritol => CMP + 2-C-methyl-D-erythritol2-4-cyclodiphosphate | cytosol | 4.6.1.12 | NODE_1_1855273_1854839 | -
2C-methyl-D-erythritol 2,4 cyclodiphosphate dehydratase | H+ + NADH + 2-C-methyl-D-erythritol2-4-cyclodiphosphate => H2O + NAD + 1-Hydroxy-2-methyl-2-butenyl 4-diphosphate | cytosol | 1.17.7.3 | NODE_1_395031_396074 | -
isopentenyl-diphosphate:NAD(P)+ oxidoreductase | H+ + NADPH + 1-Hydroxy-2-methyl-2-butenyl 4-diphosphate => H2O + NADP + Isopentenyldiphosphate | cytosol | 1.17.7.4, 1.17.1.2 | NODE_1_345725_346537 | -
Isopentenyl-diphosphate delta3-delta2-isomerase | Isopentenyldiphosphate <=> DMAPP | cytosol | 5.3.3.2 | - | -
1-hydroxy-2-methyl-2-(E)-butenyl 4-diphosphate reductase (dmpp) | H2O + NAD + DMAPP => H+ + NADH + 1-Hydroxy-2-methyl-2-butenyl 4-diphosphate | cytosol | 1.17.7.4, 1.17.1.2 | NODE_1_345725_346537 | -
dimethyallyl diphosphate:NADP+ oxidoreductase | H+ + NADPH + 1-Hydroxy-2-methyl-2-butenyl 4-diphosphate => H2O + NADP + DMAPP | cytosol | 1.17.7.4, 1.17.1.2 | NODE_1_345725_346537 | -
isopentenyl-diphosphate:NAD+ oxidoreductase | H+ + NADH + 1-Hydroxy-2-methyl-2-butenyl 4-diphosphate => H2O + NAD + Isopentenyldiphosphate | cytosol | 1.17.7.4, 1.17.1.2 | NODE_1_345725_346537 | -
(E)-4-hydroxy-3-methylbut-2-enyl-diphosphate synthase | 2 H+ + 2-C-methyl-D-erythritol2-4-cyclodiphosphate + 2 Reducedferredoxin => H2O + 1-Hydroxy-2-methyl-2-butenyl 4-diphosphate + 2 Oxidizedferredoxin | cytosol | 1.17.7.3 | NODE_1_395031_396074 | -
1-Deoxy-D-xylulose-5-phosphate pyruvate-lyase (carboxylating) | H+ + Pyruvate + Glyceraldehyde3-phosphate => CO2 + 1-deoxy-D-xylulose5-phosphate | cytosol | 2.2.1.7, 4.1.3.37 | NODE_2_160649_158823 | -
1-Deoxy-D-xylulose-5-phosphate isomeroreductase | NADP + 2-C-methyl-D-erythritol4-phosphate <=> H+ + NADPH + 1-deoxy-D-xylulose5-phosphate | cytosol | 1.1.1.267 | NODE_1_392770_393891 | -
Isopentenyl phosphate isomerase | Isopentenyl phosphate <=> DMAP | cytosol | 5.3.3.2 | - | -

Genes: NODE_1_336623_337291, NODE_2_108761_107919, NODE_2_160649_158823, NODE_1_1855273_1854839, NODE_1_392770_393891, NODE_1_345725_346537, NODE_1_395031_396074